A KEGG organism pathway
Organism: Micromonospora sp. SH-82 (Prokaryotes > Bacteria > Actinomycetota > Micromonospora)
Projected from a reference pathway through KEGG orthologs, so not all of it need apply to this organism.
Only part of this genome's gene assignments is listed here. (part 2 of 4)

Reaction sequence 22 (genes listed for only part of it)
2. 5-Phosphoribosylamine <=> 5'-Phosphoribosylglycinamide. ATP + 5-Phosphoribosylamine + Glycine <=> ADP + Orthophosphate + 5'-Phosphoribosylglycinamide (R04144, EC 6.3.4.13). Catalysed by phosphoribosylamine---glycine ligase: purD (WHN02_05585).
3. 5'-Phosphoribosylglycinamide <=> 5'-Phosphoribosyl-N-formylglycinamide. 10-Formyltetrahydrofolate + 5'-Phosphoribosylglycinamide <=> Tetrahydrofolate + 5'-Phosphoribosyl-N-formylglycinamide (R04325, EC 2.1.2.2). Catalysed by phosphoribosylglycinamide formyltransferase 1: purN (WHN02_01045).
4. 5'-Phosphoribosyl-N-formylglycinamide <=> 2-(Formamido)-N1-(5'-phosphoribosyl)acetamidine. ATP + 5'-Phosphoribosyl-N-formylglycinamide + L-Glutamine + H2O <=> ADP + Orthophosphate + 2-(Formamido)-N1-(5'-phosphoribosyl)acetamidine + L-Glutamate (R04463, EC 6.3.5.3). Catalysed by phosphoribosylformylglycinamidine synthase subunit PurS: purS (WHN02_05685); phosphoribosylformylglycinamidine synthase subunit PurQ / glutaminase: purQ (WHN02_05690).
5. 2-(Formamido)-N1-(5'-phosphoribosyl)acetamidine <=> Aminoimidazole ribotide. ATP + 2-(Formamido)-N1-(5'-phosphoribosyl)acetamidine <=> ADP + Orthophosphate + Aminoimidazole ribotide (R04208, EC 6.3.3.1). Catalysed by phosphoribosylformylglycinamidine cyclo-ligase: purM (WHN02_05720).
6. Aminoimidazole ribotide <=> 5-Carboxyamino-1-(5-phospho-D-ribosyl)imidazole. ATP + Aminoimidazole ribotide + HCO3- <=> ADP + Orthophosphate + 5-Carboxyamino-1-(5-phospho-D-ribosyl)imidazole (R07404, EC 6.3.4.18). Catalysed by 5-(carboxyamino)imidazole ribonucleotide synthase: WHN02_09195.
7. 5-Carboxyamino-1-(5-phospho-D-ribosyl)imidazole <=> 1-(5-Phospho-D-ribosyl)-5-amino-4-imidazolecarboxylate. Reaction R07405.
8. 1-(5-Phospho-D-ribosyl)-5-amino-4-imidazolecarboxylate <=> 1-(5'-Phosphoribosyl)-5-amino-4-(N-succinocarboxamide)-imidazole. ATP + 1-(5-Phospho-D-ribosyl)-5-amino-4-imidazolecarboxylate + L-Aspartate <=> ADP + Orthophosphate + 1-(5'-Phosphoribosyl)-5-amino-4-(N-succinocarboxamide)-imidazole (R04591, EC 6.3.2.6). Catalysed by phosphoribosylaminoimidazole-succinocarboxamide synthase: WHN02_00640.
9. 1-(5'-Phosphoribosyl)-5-amino-4-(N-succinocarboxamide)-imidazole <=> 1-(5'-Phosphoribosyl)-5-amino-4-imidazolecarboxamide. 1-(5'-Phosphoribosyl)-5-amino-4-(N-succinocarboxamide)-imidazole <=> Fumarate + 1-(5'-Phosphoribosyl)-5-amino-4-imidazolecarboxamide (R04559, EC 4.3.2.2). Catalysed by adenylosuccinate lyase: purB.
10. 1-(5'-Phosphoribosyl)-5-amino-4-imidazolecarboxamide <=> 1-(5'-Phosphoribosyl)-5-formamido-4-imidazolecarboxamide. 10-Formyltetrahydrofolate + 1-(5'-Phosphoribosyl)-5-amino-4-imidazolecarboxamide <=> Tetrahydrofolate + 1-(5'-Phosphoribosyl)-5-formamido-4-imidazolecarboxamide (R04560, EC 2.1.2.3). Catalysed by phosphoribosylaminoimidazolecarboxamide formyltransferase / IMP cyclohydrolase: purH (WHN02_01040).
11. 1-(5'-Phosphoribosyl)-5-formamido-4-imidazolecarboxamide <=> IMP. IMP + H2O <=> 1-(5'-Phosphoribosyl)-5-formamido-4-imidazolecarboxamide (R01127, EC 3.5.4.10). Catalysed by phosphoribosylaminoimidazolecarboxamide formyltransferase / IMP cyclohydrolase: purH.

Reaction sequence 23 (genes listed for only part of it)
1. CO2 + D-Ribulose 1,5-bisphosphate <=> 3-Phospho-D-glycerate. Reaction R00024.
2. 3-Phospho-D-glycerate <=> 3-Phospho-D-glyceroyl phosphate. Reaction R01512.
3. 3-Phospho-D-glyceroyl phosphate <=> D-Glyceraldehyde 3-phosphate. Reaction R01061 (gap), as in step 6 of reaction sequence 2.
4. D-Glyceraldehyde 3-phosphate <=> Glycerone phosphate. Reaction R01015 (tpiA), as in step 5 of reaction sequence 2.
5. D-Glyceraldehyde 3-phosphate + Glycerone phosphate <=> D-Fructose 1,6-bisphosphate. Reaction R01068 (fbaA), as in step 4 of reaction sequence 2.
6. D-Fructose 1,6-bisphosphate <=> D-Fructose 6-phosphate. D-Fructose 1,6-bisphosphate + H2O <=> D-Fructose 6-phosphate + Orthophosphate (R00762, EC 3.1.3.11). Catalysed by fructose-1,6-bisphosphatase II: glpX (WHN02_08835).
7. D-Fructose 6-phosphate + D-Glyceraldehyde 3-phosphate <=> D-Erythrose 4-phosphate + D-Xylulose 5-phosphate. Reaction R01067.
8. D-Erythrose 4-phosphate + Glycerone phosphate <=> Sedoheptulose 1,7-bisphosphate. Sedoheptulose 1,7-bisphosphate <=> Glycerone phosphate + D-Erythrose 4-phosphate (R01829, EC 4.1.2.13). Catalysed by fructose-bisphosphate aldolase, class II: fbaA.
9. From the product of step 7: D-Erythrose 4-phosphate + D-Fructose 6-phosphate <=> Sedoheptulose 7-phosphate + D-Glyceraldehyde 3-phosphate. Reaction R08575 (tal), as in step 2 of reaction sequence 15.
10. From the product of step 8: Sedoheptulose 1,7-bisphosphate <=> Sedoheptulose 7-phosphate. Reaction R01845.
11. Sedoheptulose 7-phosphate + D-Glyceraldehyde 3-phosphate <=> D-Ribose 5-phosphate + D-Xylulose 5-phosphate. Reaction R01641.
12. D-Ribose 5-phosphate <=> D-Ribulose 5-phosphate. Reaction R01056 (WHN02_26560), as in step 5 of reaction sequence 15.
13. From the product of step 11: D-Xylulose 5-phosphate <=> D-Ribulose 5-phosphate. Reaction R01529 (rpe), as in step 4 of reaction sequence 15.
14. D-Ribulose 5-phosphate <=> D-Ribulose 1,5-bisphosphate. Reaction R01523.

Reaction sequence 24 (genes listed for only part of it)
1. L-Glutamate <=> L-Glutamyl-tRNA(Glu). tRNA(Glu) + L-Glutamate + ATP <=> L-Glutamyl-tRNA(Glu) + Diphosphate + AMP (R05578, EC 6.1.1.17). Catalysed by glutamyl-tRNA synthetase: gltX (WHN02_14915), gltX (WHN02_25275).
2. L-Glutamyl-tRNA(Glu) <=> (S)-4-Amino-5-oxopentanoate. Reaction R04109.
3. (S)-4-Amino-5-oxopentanoate <=> 5-Aminolevulinate. Reaction R02272.
4. 5-Aminolevulinate <=> Porphobilinogen. 2 5-Aminolevulinate <=> Porphobilinogen + 2 H2O (R00036, EC 4.2.1.24). Catalysed by porphobilinogen synthase: hemB (WHN02_02150).
5. Porphobilinogen <=> Hydroxymethylbilane. 4 Porphobilinogen + H2O <=> Hydroxymethylbilane + 4 Ammonia (R00084, EC 2.5.1.61). Catalysed by hydroxymethylbilane synthase: hemC (WHN02_02160).
6. Hydroxymethylbilane <=> Uroporphyrinogen III. Reaction R03165.
7. Uroporphyrinogen III <=> Coproporphyrinogen III. Uroporphyrinogen III <=> Coproporphyrinogen III + 4 CO2 (R03197, EC 4.1.1.37). Catalysed by uroporphyrinogen decarboxylase: hemE (WHN02_11850).
8. Coproporphyrinogen III <=> Protoporphyrinogen IX. Reaction R03220 or R06895.
9. Protoporphyrinogen IX <=> Protoporphyrin. Protoporphyrinogen IX + 3 Oxygen <=> Protoporphyrin + 3 Hydrogen peroxide (R03222, EC 1.3.3.4). Catalysed by protoporphyrinogen/coproporphyrinogen III oxidase: hemG (WHN02_11855).
10. Protoporphyrin <=> Heme. Reaction R00310.

Reaction sequence 25 (genes listed for only part of it)
1. D-Glucose 1-phosphate <=> ADP-glucose. ATP + D-Glucose 1-phosphate <=> Diphosphate + ADP-glucose (R00948, EC 2.7.7.27). Catalysed by glucose-1-phosphate adenylyltransferase: glgC (WHN02_12910).
2. ADP-glucose <=> Amylose. Reaction R02421.
3. Amylose <=> Starch (R02110, EC 2.4.1.18). Catalysed by 1,4-alpha-glucan branching enzyme: glgB (WHN02_12870).
4. Starch <=> Maltodextrin. Starch + n H2O <=> (n+1) Maltodextrin (R11261, EC 3.2.1.68). Catalysed by isoamylase: glgX (WHN02_19675).
5. Maltodextrin <=> 1-alpha-D-[(1->4)-alpha-D-Glucosyl](n-1)-alpha-D-glucopyranoside (R01824, EC 5.4.99.15). Catalysed by (1->4)-alpha-D-glucan 1-alpha-D-glucosylmutase: treY (WHN02_19670).
6. 1-alpha-D-[(1->4)-alpha-D-Glucosyl](n-1)-alpha-D-glucopyranoside <=> alpha,alpha-Trehalose. 1-alpha-D-[(1->4)-alpha-D-Glucosyl](n-1)-alpha-D-glucopyranoside + H2O <=> alpha,alpha-Trehalose + Maltodextrin (R11256, EC 3.2.1.141). Catalysed by maltooligosyltrehalose trehalohydrolase: treZ (WHN02_19665).

Reaction sequence 26 (genes listed for only part of it)
1. L-Glutamyl-tRNA(Glu) <=> (S)-4-Amino-5-oxopentanoate. Reaction R04109.
2. (S)-4-Amino-5-oxopentanoate <=> 5-Aminolevulinate. Reaction R02272.
3. 5-Aminolevulinate <=> Porphobilinogen. Reaction R00036 (hemB), as in step 4 of reaction sequence 24.
4. Porphobilinogen <=> Hydroxymethylbilane. Reaction R00084 (hemC), as in step 5 of reaction sequence 24.
5. Hydroxymethylbilane <=> Uroporphyrinogen III. Reaction R03165.
6. Uroporphyrinogen III <=> Precorrin 2. 2 S-Adenosyl-L-methionine + Uroporphyrinogen III <=> 2 S-Adenosyl-L-homocysteine + Precorrin 2 (R03194, EC 2.1.1.107). Catalysed by uroporphyrin-III C-methyltransferase / precorrin-2 dehydrogenase / sirohydrochlorin ferrochelatase: cobA (WHN02_26665).
7. Precorrin 2 <=> Sirohydrochlorin. Precorrin 2 + NAD+ <=> Sirohydrochlorin + NADH + H+ (R03947, EC 1.3.1.76). Catalysed by uroporphyrin-III C-methyltransferase / precorrin-2 dehydrogenase / sirohydrochlorin ferrochelatase: cobA.
8. Sirohydrochlorin <=> Siroheme. Siroheme + 2 H+ <=> Fe2+ + Sirohydrochlorin (R02864, EC 4.99.1.4). Catalysed by uroporphyrin-III C-methyltransferase / precorrin-2 dehydrogenase / sirohydrochlorin ferrochelatase: cobA.

Reaction sequence 27 (genes listed for only part of it)
1. IMP <=> Xanthosine 5'-phosphate. IMP + NAD+ + H2O <=> Xanthosine 5'-phosphate + NADH + H+ (R01130, EC 1.1.1.205). Catalysed by IMP dehydrogenase: guaB (WHN02_01205).
2. Xanthosine 5'-phosphate <=> GMP. ATP + Xanthosine 5'-phosphate + Ammonia <=> AMP + Diphosphate + GMP (R01230, EC 6.3.5.2). Catalysed by GMP synthase (glutamine-hydrolysing): guaA (WHN02_01180). Alternatively: ATP + Xanthosine 5'-phosphate + L-Glutamine + H2O <=> AMP + Diphosphate + GMP + L-Glutamate (R01231, EC 6.3.5.2). Catalysed by GMP synthase (glutamine-hydrolysing): guaA.
3. GMP <=> GDP. Reaction R00332.
4. GDP <=> GTP. ATP + GDP <=> ADP + GTP (R00330, EC 2.7.4.6). Catalysed by nucleoside-diphosphate kinase: ndk.

Reaction sequence 28 (genes listed for only part of it)
1. ADP <=> dADP. Reaction R02017.
2. dADP <=> dATP. ATP + dADP <=> ADP + dATP (R01137, EC 2.7.4.6). Catalysed by nucleoside-diphosphate kinase: ndk.
3. New starting compound: GDP <=> dGDP. Reaction R02019.
4. dGDP <=> dGTP. ATP + dGDP <=> ADP + dGTP (R01857, EC 2.7.4.6). Catalysed by nucleoside-diphosphate kinase: ndk.
5. New starting compound: CDP <=> dCDP. Reaction R02024.
6. dCDP <=> dCTP. ATP + dCDP <=> ADP + dCTP (R02326, EC 2.7.4.6). Catalysed by nucleoside-diphosphate kinase: ndk.
7. New starting compound: UDP <=> dUDP. Reaction R02018.
8. dUDP <=> dUTP. Reaction R02331 (ndk), as in step 2 of reaction sequence 7.

Reaction sequence 29 (genes listed for only part of it)
1. L-Methionine <=> S-Adenosyl-L-methionine. Orthophosphate + Diphosphate + S-Adenosyl-L-methionine <=> ATP + L-Methionine + H2O (R00177, EC 2.5.1.6). Catalysed by S-adenosylmethionine synthetase: metK (WHN02_13925).
2. S-Adenosyl-L-methionine <=> S-Adenosyl-L-homocysteine. Reaction R04858.
3. S-Adenosyl-L-homocysteine <=> L-Homocysteine. S-Adenosyl-L-homocysteine + H2O <=> Adenosine + L-Homocysteine (R00192, EC 3.13.2.1). Catalysed by adenosylhomocysteinase: ahcY (WHN02_09390).
4. L-Serine + L-Homocysteine <=> L-Cystathionine. Reaction R01290 (WHN02_09100), as in step 1 of reaction sequence 21.

Reaction sequence 30 (genes listed for only part of it)
1. UMP <=> UDP. ATP + UMP <=> ADP + UDP (R00158, EC 2.7.4.22). Catalysed by uridylate kinase: pyrH (WHN02_10910).
2. UDP <=> UTP. ATP + UDP <=> ADP + UTP (R00156, EC 2.7.4.6). Catalysed by nucleoside-diphosphate kinase: ndk.
3. UTP <=> CTP. Reaction R00571 or R00573.
4. CTP <=> CDP. ATP + CDP <=> ADP + CTP (R00570, EC 2.7.4.6). Catalysed by nucleoside-diphosphate kinase: ndk.

Reaction sequence 31 (genes listed for only part of it)
1. L-Histidine <=> Urocanate. L-Histidine <=> Urocanate + Ammonia (R01168, EC 4.3.1.3). Catalysed by histidine ammonia-lyase: hutH (WHN02_09910).
2. Urocanate <=> 4-Imidazolone-5-propanoate. 4-Imidazolone-5-propanoate <=> Urocanate + H2O (R02914, EC 4.2.1.49). Catalysed by urocanate hydratase: hutU (WHN02_09930).
3. 4-Imidazolone-5-propanoate <=> N-Formimino-L-glutamate. 4-Imidazolone-5-propanoate + H2O <=> N-Formimino-L-glutamate (R02288, EC 3.5.2.7). Catalysed by imidazolonepropionase: hutI (WHN02_09915).
4. N-Formimino-L-glutamate <=> N-Formyl-L-glutamate. Reaction R02286.
5. N-Formyl-L-glutamate <=> L-Glutamate. Reaction R00525.

Reaction sequence 32 (genes listed for only part of it)
1. L-Aspartate <=> Iminoaspartate. Reaction R00481 or R07410 or R07407.
2. Iminoaspartate <=> Quinolinate. Quinolinate + 2 H2O + Orthophosphate <=> Iminoaspartate + Glycerone phosphate (R04292, EC 2.5.1.72). Catalysed by quinolinate synthase: nadA (WHN02_24805).
3. Quinolinate <=> Nicotinate D-ribonucleotide. Nicotinate D-ribonucleotide + Diphosphate + CO2 <=> Quinolinate + 5-Phospho-alpha-D-ribose 1-diphosphate (R03348, EC 2.4.2.19). Catalysed by nicotinate-nucleotide pyrophosphorylase (carboxylating): nadC (WHN02_03075).
4. Nicotinate D-ribonucleotide <=> Deamino-NAD+. ATP + Nicotinate D-ribonucleotide <=> Diphosphate + Deamino-NAD+ (R03005, EC 2.7.7.18). Catalysed by nicotinate-nucleotide adenylyltransferase: nadD (WHN02_26345).
5. Deamino-NAD+ <=> NAD+. Reaction R00189 or R00257.

Reaction sequence 33 (genes listed for only part of it)
1. Pimeloyl-[acyl-carrier protein] <=> 8-Amino-7-oxononanoate. Reaction R10124.
2. New starting compound: Pimeloyl-CoA <=> 8-Amino-7-oxononanoate. Reaction R03210.
3. 8-Amino-7-oxononanoate <=> 7,8-Diaminononanoate. S-Adenosyl-L-methionine + 8-Amino-7-oxononanoate <=> S-Adenosyl-4-methylthio-2-oxobutanoate + 7,8-Diaminononanoate (R03231, EC 2.6.1.62). Catalysed by adenosylmethionine---8-amino-7-oxononanoate aminotransferase: WHN02_13895.
4. 7,8-Diaminononanoate <=> Dethiobiotin. ATP + 7,8-Diaminononanoate + CO2 <=> ADP + Orthophosphate + Dethiobiotin (R03182, EC 6.3.3.3). Catalysed by dethiobiotin synthetase: bioD (WHN02_12035).
5. Dethiobiotin <=> Biotin. Dethiobiotin + Sulfur donor + 2 S-Adenosyl-L-methionine + 2 e- + 2 H+ <=> Biotin + 2 L-Methionine + 2 5'-Deoxyadenosine (R01078, EC 2.8.1.6). Catalysed by biotin synthase: bioB (WHN02_12025).

Reaction sequence 34 (genes listed for only part of it)
1. L-Glutamate + L-Cysteine <=> gamma-L-Glutamyl-L-cysteine. Reaction R00894.
2. New starting compound: L-Histidine <=> Hercynine. L-Histidine + 3 S-Adenosyl-L-methionine + H+ <=> Hercynine + 3 S-Adenosyl-L-homocysteine (R01169, EC 2.1.1.44). Catalysed by L-histidine Nalpha-methyltransferase: egtD (WHN02_18355).
3. gamma-L-Glutamyl-L-cysteine + Hercynine <=> gamma-L-Glutamyl-S-(hercyn-2-yl)-L-cysteine S-oxide. Hercynine + gamma-L-Glutamyl-L-cysteine + Oxygen <=> gamma-L-Glutamyl-S-(hercyn-2-yl)-L-cysteine S-oxide + H2O (R11013, EC 1.14.99.50). Catalysed by gamma-glutamyl hercynylcysteine S-oxide synthase: egtB (WHN02_18345).
4. gamma-L-Glutamyl-S-(hercyn-2-yl)-L-cysteine S-oxide <=> S-(Hercyn-2-yl)-L-cysteine S-oxide. gamma-L-Glutamyl-S-(hercyn-2-yl)-L-cysteine S-oxide + H2O <=> S-(Hercyn-2-yl)-L-cysteine S-oxide + L-Glutamate (R11021, EC 3.5.1.118). Catalysed by gamma-glutamyl hercynylcysteine S-oxide hydrolase: egtC (WHN02_18350).
5. S-(Hercyn-2-yl)-L-cysteine S-oxide <=> Ergothioneine. Reaction R11023.

Reaction sequence 35 (genes listed for only part of it)
1. 3-Phospho-D-glycerate <=> 3-Phosphonooxypyruvate. 3-Phospho-D-glycerate + NAD+ <=> 3-Phosphonooxypyruvate + NADH + H+ (R01513, EC 1.1.1.95). Catalysed by D-3-phosphoglycerate dehydrogenase / 2-oxoglutarate reductase: WHN02_25730.
2. 3-Phosphonooxypyruvate <=> O-Phospho-L-serine. O-Phospho-L-serine + 2-Oxoglutarate <=> 3-Phosphonooxypyruvate + L-Glutamate (R04173, EC 2.6.1.52). Catalysed by phosphoserine aminotransferase: serC (WHN02_07205).
3. O-Phospho-L-serine <=> L-Serine. Reaction R00582.

Reaction sequence 36 (genes listed for only part of it)
1. Phosphoenolpyruvate <=> Oxaloacetate. Orthophosphate + Oxaloacetate <=> H2O + Phosphoenolpyruvate + CO2 (R00345, EC 4.1.1.31). Catalysed by phosphoenolpyruvate carboxylase: ppc (WHN02_08890).
2. Oxaloacetate <=> (S)-Malate. Reaction R00343.
3. (S)-Malate <=> Pyruvate + CO2. Reaction R00216.
4. Pyruvate <=> Phosphoenolpyruvate. ATP + Pyruvate + Orthophosphate <=> AMP + Phosphoenolpyruvate + Diphosphate (R00206, EC 2.7.9.1). Catalysed by pyruvate, orthophosphate dikinase: ppdK (WHN02_26050).

Reaction sequence 37
1. Nitrate <=> Nitrite. Nitrite + Acceptor + H2O <=> Nitrate + Reduced acceptor (R00798, EC 1.7.99.-). Catalysed by assimilatory nitrate reductase electron transfer subunit: WHN02_01385; assimilatory nitrate reductase catalytic subunit: WHN02_01380.
2. Nitrite <=> Ammonia. Ammonia + 3 NAD+ + 2 H2O <=> Nitrite + 3 NADH + 3 H+ (R00787, EC 1.7.1.15). Catalysed by nitrite reductase (NADH) small subunit: nirD (WHN02_01395).

Further reactions
- Acetyl-[acyl-carrier protein] + Malonyl-[acyl-carrier protein] <=> Acetoacetyl-[acp]. Acetyl-[acyl-carrier protein] + Malonyl-[acyl-carrier protein] <=> Acetoacetyl-[acp] + CO2 + Acyl-carrier protein (R04355, EC 2.3.1.179). Catalysed by 3-oxoacyl-[acyl-carrier-protein] synthase II: fabF (WHN02_25325).
- Acetoacetyl-[acp] <=> (3R)-3-Hydroxybutanoyl-[acyl-carrier protein]. (3R)-3-Hydroxybutanoyl-[acyl-carrier protein] + NADP+ <=> Acetoacetyl-[acp] + NADPH + H+ (R04533, EC 1.1.1.100). Catalysed by 3-oxoacyl-[acyl-carrier protein] reductase: WHN02_12775, fabG (WHN02_21080).
- Butyryl-[acp] + Malonyl-[acyl-carrier protein] <=> 3-Oxohexanoyl-[acp]. Butyryl-[acp] + Malonyl-[acyl-carrier protein] <=> 3-Oxohexanoyl-[acp] + CO2 + Acyl-carrier protein (R04952, EC 2.3.1.179). Catalysed by 3-oxoacyl-[acyl-carrier-protein] synthase II: fabF.
- 3-Oxohexanoyl-[acp] <=> (3R)-3-Hydroxyhexanoyl-[acyl-carrier protein]. (3R)-3-Hydroxyhexanoyl-[acyl-carrier protein] + NADP+ <=> 3-Oxohexanoyl-[acp] + NADPH + H+ (R04953, EC 1.1.1.100). Catalysed by 3-oxoacyl-[acyl-carrier protein] reductase: WHN02_12775, fabG.
- Hexanoyl-[acp] + Malonyl-[acyl-carrier protein] <=> 3-Oxooctanoyl-[acp]. Hexanoyl-[acp] + Malonyl-[acyl-carrier protein] <=> 3-Oxooctanoyl-[acp] + CO2 + Acyl-carrier protein (R04957, EC 2.3.1.179). Catalysed by 3-oxoacyl-[acyl-carrier-protein] synthase II: fabF.
- 3-Oxooctanoyl-[acp] <=> (3R)-3-Hydroxyoctanoyl-[acyl-carrier protein]. (3R)-3-Hydroxyoctanoyl-[acyl-carrier protein] + NADP+ <=> 3-Oxooctanoyl-[acp] + NADPH + H+ (R04536, EC 1.1.1.100). Catalysed by 3-oxoacyl-[acyl-carrier protein] reductase: WHN02_12775, fabG.
- Octanoyl-[acp] + Malonyl-[acyl-carrier protein] <=> 3-Oxodecanoyl-[acp]. Octanoyl-[acp] + Malonyl-[acyl-carrier protein] <=> 3-Oxodecanoyl-[acp] + CO2 + Acyl-carrier protein (R04960, EC 2.3.1.179). Catalysed by 3-oxoacyl-[acyl-carrier-protein] synthase II: fabF.
- 3-Oxodecanoyl-[acp] <=> (3R)-3-Hydroxydecanoyl-[acyl-carrier protein]. (3R)-3-Hydroxydecanoyl-[acyl-carrier protein] + NADP+ <=> 3-Oxodecanoyl-[acp] + NADPH (R04534, EC 1.1.1.100). Catalysed by 3-oxoacyl-[acyl-carrier protein] reductase: WHN02_12775, fabG.
- Decanoyl-[acp] + Malonyl-[acyl-carrier protein] <=> 3-Oxododecanoyl-[acp]. Decanoyl-[acp] + Malonyl-[acyl-carrier protein] <=> 3-Oxododecanoyl-[acp] + CO2 + Acyl-carrier protein (R04963, EC 2.3.1.179). Catalysed by 3-oxoacyl-[acyl-carrier-protein] synthase II: fabF.
- 3-Oxododecanoyl-[acp] <=> (3R)-3-Hydroxydodecanoyl-[acyl-carrier protein]. (3R)-3-Hydroxydodecanoyl-[acyl-carrier protein] + NADP+ <=> 3-Oxododecanoyl-[acp] + NADPH + H+ (R04964, EC 1.1.1.100). Catalysed by 3-oxoacyl-[acyl-carrier protein] reductase: WHN02_12775, fabG.
- Dodecanoyl-[acyl-carrier protein] + Malonyl-[acyl-carrier protein] <=> 3-Oxotetradecanoyl-[acp]. Dodecanoyl-[acyl-carrier protein] + Malonyl-[acyl-carrier protein] <=> 3-Oxotetradecanoyl-[acp] + CO2 + Acyl-carrier protein (R04726, EC 2.3.1.179). Catalysed by 3-oxoacyl-[acyl-carrier-protein] synthase II: fabF.
- 3-Oxotetradecanoyl-[acp] <=> (3R)-3-Hydroxytetradecanoyl-[acyl-carrier protein]. (3R)-3-Hydroxytetradecanoyl-[acyl-carrier protein] + NADP+ <=> 3-Oxotetradecanoyl-[acp] + NADPH + H+ (R04566, EC 1.1.1.100). Catalysed by 3-oxoacyl-[acyl-carrier protein] reductase: WHN02_12775, fabG.
- Tetradecanoyl-[acp] + Malonyl-[acyl-carrier protein] <=> 3-Oxohexadecanoyl-[acp]. Tetradecanoyl-[acp] + Malonyl-[acyl-carrier protein] <=> 3-Oxohexadecanoyl-[acp] + CO2 + Acyl-carrier protein (R04968, EC 2.3.1.179). Catalysed by 3-oxoacyl-[acyl-carrier-protein] synthase II: fabF.
- 3-Oxohexadecanoyl-[acp] <=> (3R)-3-Hydroxypalmitoyl-[acyl-carrier protein]. (3R)-3-Hydroxypalmitoyl-[acyl-carrier protein] + NADP+ <=> 3-Oxohexadecanoyl-[acp] + NADPH + H+ (R04543, EC 1.1.1.100). Catalysed by 3-oxoacyl-[acyl-carrier protein] reductase: WHN02_12775, fabG.
- Long-chain trans-2-enoyl-[acyl-carrier protein] => Long-chain acyl-[acyl-carrier protein]. Long-chain acyl-[acyl-carrier protein] + NAD+ <=> Long-chain trans-2-enoyl-[acyl-carrier protein] + NADH + H+ (R13261, EC 1.3.1.118). Catalysed by meromycolic acid enoyl-[acyl-carrier protein] reductase: fabI (WHN02_16175), fabI (WHN02_23420).
- Very-long-chain trans-2-enoyl-[acyl-carrier protein] => Very-long-chain acyl-[acyl-carrier protein]. Very-long-chain acyl-[acyl-carrier protein] + NAD+ <=> Very-long-chain trans-2-enoyl-[acyl-carrier protein] + NADH + H+ (R13265, EC 1.3.1.118). Catalysed by meromycolic acid enoyl-[acyl-carrier protein] reductase: fabI.
- Ultra-long-chain mono-unsaturated trans-2-enoyl-[acyl-carrier protein] <=> Ultra-long-chain mono-unsaturated acyl-[acyl-carrier protein]. Ultra-long-chain mono-unsaturated acyl-[acyl-carrier protein] + NAD+ <=> Ultra-long-chain mono-unsaturated trans-2-enoyl-[acyl-carrier protein] + NADH + H+ (R13269, EC 1.3.1.118). Catalysed by meromycolic acid enoyl-[acyl-carrier protein] reductase: fabI.
- Ultra-long-chain di-unsaturated trans-2-enoyl-[acyl-carrier protein] <=> Ultra-long-chain di-unsaturated acyl-[acyl-carrier protein]. Ultra-long-chain di-unsaturated acyl-[acyl-carrier protein] + NAD+ <=> Ultra-long-chain di-unsaturated trans-2-enoyl-[acyl-carrier protein] + NADH + H+ (R13273, EC 1.3.1.118). Catalysed by meromycolic acid enoyl-[acyl-carrier protein] reductase: fabI.
- 4-Hydroxy-2-oxopentanoate <=> Pyruvate + Acetaldehyde. Acetaldehyde + Pyruvate <=> 4-Hydroxy-2-oxopentanoate (R00750, EC 4.1.3.39). Catalysed by 4-hydroxy 2-oxovalerate aldolase: dmpG (WHN02_21900).
- 2-Oxoglutarate <=> L-Glutamate. L-Glutamate + NADP+ + H2O <=> 2-Oxoglutarate + Ammonia + NADPH + H+ (R00248, EC 1.4.1.13). Catalysed by glutamate synthase (NADPH) large chain: gltB (WHN02_24100).
- 7,8-Dihydroneopterin <=> 6-(Hydroxymethyl)-7,8-dihydropterin. 7,8-Dihydroneopterin <=> Glycolaldehyde + 6-(Hydroxymethyl)-7,8-dihydropterin (R03504, EC 4.1.2.25). Catalysed by 7,8-dihydroneopterin aldolase/epimerase/oxygenase: folB (WHN02_03165).
- 6-(Hydroxymethyl)-7,8-dihydropterin <=> 6-Hydroxymethyl-7,8-dihydropterin diphosphate. ATP + 6-(Hydroxymethyl)-7,8-dihydropterin <=> AMP + 6-Hydroxymethyl-7,8-dihydropterin diphosphate (R03503, EC 2.7.6.3). Catalysed by 2-amino-4-hydroxy-6-hydroxymethyldihydropteridine diphosphokinase: folK (WHN02_03160).
- 6-(Hydroxymethyl)-7,8-dihydropterin <=> Dihydropteroate. 6-(Hydroxymethyl)-7,8-dihydropterin + 4-Aminobenzoate <=> Dihydropteroate + H2O (R03066, EC 2.5.1.15). Catalysed by dihydropteroate synthase: folP (WHN02_03170).
- 6-Hydroxymethyl-7,8-dihydropterin diphosphate <=> Dihydropteroate. 6-Hydroxymethyl-7,8-dihydropterin diphosphate + 4-Aminobenzoate <=> Diphosphate + Dihydropteroate (R03067, EC 2.5.1.15). Catalysed by dihydropteroate synthase: folP.
- 15-cis-Phytoene <=> all-trans-Phytofluene. 15-cis-Phytoene + Acceptor <=> all-trans-Phytofluene + Reduced acceptor (R09692, EC 1.3.99.28, 1.3.99.29, 1.3.99.31). Catalysed by phytoene desaturase: crtI (WHN02_05830).
- all-trans-Phytofluene <=> all-trans-zeta-Carotene. all-trans-Phytofluene + Acceptor <=> all-trans-zeta-Carotene + Reduced acceptor (R04787, EC 1.3.99.28, 1.3.99.29, 1.3.99.31). Catalysed by phytoene desaturase: crtI.
- all-trans-zeta-Carotene <=> all-trans-Neurosporene. all-trans-zeta-Carotene + Reduced acceptor + Oxygen <=> all-trans-Neurosporene + 2 H2O + Acceptor (R04798, EC 1.3.99.26, 1.3.99.28, 1.3.99.31). Catalysed by phytoene desaturase: crtI.
- all-trans-Neurosporene <=> Lycopene. all-trans-Neurosporene + Reduced acceptor + Oxygen <=> Lycopene + Acceptor + 2 H2O (R04800, EC 1.3.99.26, 1.3.99.31). Catalysed by phytoene desaturase: crtI.
- Chorismate <=> 2-Amino-2-deoxyisochorismate. 2-Amino-2-deoxyisochorismate + L-Glutamate <=> Chorismate + L-Glutamine (R08956, EC 2.6.1.86). Catalysed by 2-amino-4-deoxychorismate synthase: WHN02_07675.
- (S)-2-Hydroxyglutarate <=> 2-Oxoglutarate. (S)-2-Hydroxyglutarate + Quinone <=> 2-Oxoglutarate + Hydroquinone (R12217, EC 1.1.5.13). Catalysed by (S)-2-hydroxyglutarate dehydrogenase: lhgO (WHN02_12745).
- 1,4-Dihydroxy-2-naphthoyl-CoA <=> 1,4-Dihydroxy-2-naphthoate. 1,4-Dihydroxy-2-naphthoyl-CoA + H2O <=> 1,4-Dihydroxy-2-naphthoate + CoA (R07262, EC 3.1.2.28). Catalysed by 1,4-dihydroxy-2-naphthoyl-CoA hydrolase: WHN02_14315.
- Malonyl-[acp] methyl ester <=> 3-Ketoglutaryl-[acp] methyl ester. Malonyl-[acp] methyl ester + Malonyl-[acyl-carrier protein] <=> 3-Ketoglutaryl-[acp] methyl ester + CO2 + Acyl-carrier protein (R10115, EC 2.3.1.179). Catalysed by 3-oxoacyl-[acyl-carrier-protein] synthase II: fabF.
- 3-Ketoglutaryl-[acp] methyl ester <=> 3-Hydroxyglutaryl-[acp] methyl ester. 3-Ketoglutaryl-[acp] methyl ester + NADPH + H+ <=> 3-Hydroxyglutaryl-[acp] methyl ester + NADP+ (R10116, EC 1.1.1.100). Catalysed by 3-oxoacyl-[acyl-carrier protein] reductase: WHN02_12775, fabG.
- Glutaryl-[acp] methyl ester <=> 3-Ketopimeloyl-[acp] methyl ester. Glutaryl-[acp] methyl ester + Malonyl-[acyl-carrier protein] <=> 3-Ketopimeloyl-[acp] methyl ester + CO2 + Acyl-carrier protein (R10119, EC 2.3.1.179). Catalysed by 3-oxoacyl-[acyl-carrier-protein] synthase II: fabF.
- 3-Ketopimeloyl-[acp] methyl ester <=> 3-Hydroxypimeloyl-[acp] methyl ester. 3-Ketopimeloyl-[acp] methyl ester + NADPH + H+ <=> 3-Hydroxypimeloyl-[acp] methyl ester + NADP+ (R10120, EC 1.1.1.100). Catalysed by 3-oxoacyl-[acyl-carrier protein] reductase: WHN02_12775, fabG.

This pathway is Metabolic pathways - Micromonospora sp. SH-82.
KEGG pathway micn01100
